A KEGG organism pathway
Organism: Psychrobacillus psychrodurans (Prokaryotes > Bacteria > Bacilli > Psychrobacillus) (part 7 of 7)
Projected from a reference pathway through KEGG orthologs, so not all of it need apply to this organism.

Further reactions:
- sn-Glycerol 3-phosphate <=> 1-Acyl-sn-glycerol 3-phosphate. Acyl phosphate + sn-Glycerol 3-phosphate <=> 1-Acyl-sn-glycerol 3-phosphate + Orthophosphate (R12241, EC 2.3.1.275). Catalysed by acyl phosphate:glycerol-3-phosphate acyltransferase: ACQCPR_01150, plsY (ACQCPR_09370).
- 1,2-Diacyl-sn-glycerol <=> Phosphatidate. ATP + 1,2-Diacyl-sn-glycerol <=> ADP + Phosphatidate (R02240, EC 2.7.1.107). Catalysed by diacylglycerol kinase (ATP): ACQCPR_16095.
- Diglucosyldiacylglycerol <=> Glycerophosphoglycoglycerolipid. Phosphatidylglycerol + Diglucosyldiacylglycerol <=> 1,2-Diacyl-sn-glycerol + Glycerophosphoglycoglycerolipid (R05081, EC 2.7.8.20). Catalysed by lipoteichoic acid synthase: ACQCPR_07000, ACQCPR_10990.
- alpha-Kojibiosyldiacylglycerol <=> Glycerophosphoglycoglycerolipid. Phosphatidylglycerol + alpha-Kojibiosyldiacylglycerol <=> 1,2-Diacyl-sn-glycerol + Glycerophosphoglycoglycerolipid (R10849, EC 2.7.8.20). Catalysed by lipoteichoic acid synthase: ACQCPR_07000, ACQCPR_10990.
- N-Acetyl-D-glucosamine 6-phosphate <=> D-Glucosamine 6-phosphate. N-Acetyl-D-glucosamine 6-phosphate + H2O <=> D-Glucosamine 6-phosphate + Acetate (R02059, EC 3.5.1.25). Catalysed by N-acetylglucosamine-6-phosphate deacetylase: nagA (ACQCPR_16405).
- N-Acetyl-D-glucosamine 6-phosphate <=> N-Acetyl-D-mannosamine 6-phosphate (R02087, EC 5.1.3.9). Catalysed by N-acylglucosamine-6-phosphate 2-epimerase: ACQCPR_16825.
- 5-Dehydro-4-deoxy-D-glucuronate <=> (4S)-4,6-Dihydroxy-2,5-dioxohexanoate (R04383, EC 5.3.1.17). Catalysed by 4-deoxy-L-threo-5-hexosulose-uronate ketol-isomerase: kduI (ACQCPR_03990).
- CDP-diacylglycerol <=> Phosphatidylglycerophosphate. CDP-diacylglycerol + sn-Glycerol 3-phosphate <=> CMP + Phosphatidylglycerophosphate (R01801, EC 2.7.8.5). Catalysed by CDP-diacylglycerol---glycerol-3-phosphate 3-phosphatidyltransferase: pgsA (ACQCPR_06810).
- Cardiolipin <=> Phosphatidylglycerol. 2 Phosphatidylglycerol <=> Cardiolipin + Glycerol (R07390, EC 2.7.8.-). Catalysed by cardiolipin synthase A/B: cls (ACQCPR_17480).
- D-Glucose 6-phosphate <=> D-Glucose. ATP + D-Glucose <=> ADP + D-Glucose 6-phosphate (R00299, EC 2.7.1.2). Catalysed by glucokinase: ACQCPR_01510.
- D-Glucose 6-phosphate <=> D-Fructose 6-phosphate (R00771, EC 5.3.1.9). Catalysed by glucose-6-phosphate isomerase: ACQCPR_01535.
- D-Ornithine <=> 5-Amino-2-oxopentanoic acid. D-Ornithine + 2-Oxo acid <=> 5-Amino-2-oxopentanoic acid + D-Amino acid (R02459, EC 2.6.1.21). Catalysed by D-alanine transaminase: dat.
- Glutathione <=> Cys-Gly. Glutathione + H2O <=> Cys-Gly + L-Glutamate (R00494, EC 3.4.19.13). Catalysed by gamma-glutamyltranspeptidase / glutathione hydrolase: ggt (ACQCPR_18785).
- Cys-Gly <=> Glycine + L-Cysteine. Cys-Gly + H2O <=> L-Cysteine + Glycine (R00899, EC 3.4.11.1). Catalysed by leucyl aminopeptidase: ACQCPR_13170.
- Glutathione <=> (5-L-Glutamyl)-L-amino acid. Glutathione + L-Amino acid <=> Cys-Gly + (5-L-Glutamyl)-L-amino acid (R01262, EC 2.3.2.2). Catalysed by gamma-glutamyltranspeptidase / glutathione hydrolase: ggt.
- R-S-Glutathione <=> R-S-Cysteinylglycine. R-S-Glutathione + H2O <=> R-S-Cysteinylglycine + L-Glutamate (R03916, EC 2.3.2.2). Catalysed by gamma-glutamyltranspeptidase / glutathione hydrolase: ggt.
- R-S-Cysteinylglycine <=> S-Substituted L-cysteine. R-S-Cysteinylglycine + H2O <=> S-Substituted L-cysteine + Glycine (R04951, EC 3.4.11.1). Catalysed by leucyl aminopeptidase: ACQCPR_13170.
- Glutathione disulfide <=> Glutathione. Hydrogen peroxide + 2 Glutathione <=> Glutathione disulfide + 2 H2O (R00274, EC 1.11.1.9). Catalysed by glutathione peroxidase: ACQCPR_18395.
- L-Fucose <=> L-Fuculose (R03163, EC 5.3.1.25, 5.3.1.3). Catalysed by L-fucose/D-arabinose isomerase: ACQCPR_03805.
- L-Fuculose 1-phosphate <=> Glycerone phosphate. L-Fuculose 1-phosphate <=> Glycerone phosphate + (S)-Lactaldehyde (R02262, EC 4.1.2.17). Catalysed by L-fuculose-phosphate aldolase: ACQCPR_03795.
- Nitroalkane <=> Nitrite. Ethylnitronate + Oxygen + Reduced FMN <=> Acetaldehyde + Nitrite + FMN + H2O (R00025, EC 1.13.12.16). Catalysed by nitronate monooxygenase: ACQCPR_12030.
- 4-Hydroxy-2-oxoglutarate <=> Glyoxylate. 4-Hydroxy-2-oxoglutarate <=> Pyruvate + Glyoxylate (R00470, EC 4.1.3.42). Catalysed by 2-dehydro-3-deoxyphosphogluconate aldolase / (4S)-4-hydroxy-2-oxoglutarate aldolase: ACQCPR_04035.
- L-Asparagine <=> L-Aspartate. L-Asparagine + H2O <=> L-Aspartate + Ammonia (R00485, EC 3.5.1.1). Catalysed by L-asparaginase: ACQCPR_07685.
- L-Asparagine <=> L-Aspartate. ATP + L-Aspartate + L-Glutamine + H2O <=> AMP + Diphosphate + L-Asparagine + L-Glutamate (R00578, EC 6.3.5.4). Catalysed by asparagine synthase (glutamine-hydrolysing): ACQCPR_04645, asnB (ACQCPR_18150).
- ITP <=> IDP. ITP + H2O <=> IDP + Orthophosphate (R00719, EC 3.6.1.73). Catalysed by inosine/xanthosine triphosphatase: ACQCPR_12585.
- ITP <=> IMP. ITP + H2O <=> IMP + Diphosphate (R00720, EC 3.6.1.66). Catalysed by XTP/dITP diphosphohydrolase: ACQCPR_11905.
- ITP <=> IDP. ATP + IDP <=> ADP + ITP (R00722, EC 2.7.4.6). Catalysed by nucleoside-diphosphate kinase: ndk.
- Ethanol <=> Acetaldehyde. Ethanol + NAD+ <=> Acetaldehyde + NADH + H+ (R00754, EC 1.1.1.1). Catalysed by S-(hydroxymethyl)glutathione dehydrogenase / alcohol dehydrogenase: ACQCPR_15365.
- ADP-ribose <=> D-Ribose 5-phosphate. ADP-ribose + H2O <=> AMP + D-Ribose 5-phosphate (R01054, EC 3.6.1.13, 3.6.1.-). Catalysed by ADP-ribose diphosphatase: ACQCPR_07525.
- O-Acetyl-L-homoserine <=> L-Homocysteine. O-Acetyl-L-homoserine + Hydrogen sulfide <=> L-Homocysteine + Acetate (R01287, EC 2.5.1.49). Catalysed by O-acetylhomoserine (thiol)-lyase: ACQCPR_01175.
- 2-Oxosuccinamate <=> Oxaloacetate. 2-Oxosuccinamate + H2O <=> Oxaloacetate + Ammonia (R00348, EC 3.5.1.3). Catalysed by omega-amidase: ACQCPR_08340.
- Acyl-[acyl-carrier protein] <=> trans-2,3-Dehydroacyl-[acyl-carrier protein]. Acyl-[acyl-carrier protein] + NADP+ <=> trans-2,3-Dehydroacyl-[acyl-carrier protein] + NADPH + H+ (R01404, EC 1.3.1.10, 1.3.1.104). Catalysed by enoyl-[acyl-carrier protein] reductase I: fabI; enoyl-[acyl-carrier protein] reductase III: fabL.
- 1,4-beta-D-Xylan <=> D-Xylose. D-Xylose + 1,4-beta-D-Xylan <=> 1,4-beta-D-Xylan + H2O (R01433, EC 3.2.1.37). Catalysed by xylan 1,4-beta-xylosidase: ACQCPR_01940.
- D-Xylose <=> D-Xylonolactone. D-Xylose + NAD+ <=> D-Xylonolactone + NADH + H+ (R01429, EC 1.1.1.121, 1.1.1.175). Catalysed by D-xylose 1-dehydrogenase (NADP+, D-xylono-1,5-lactone-forming): ACQCPR_01985, ACQCPR_03790.
- D-Xylose <=> D-Xylonolactone. D-Xylose + NADP+ <=> D-Xylonolactone + NADPH + H+ (R01430, EC 1.1.1.179). Catalysed by D-xylose 1-dehydrogenase (NADP+, D-xylono-1,5-lactone-forming): ACQCPR_01985, ACQCPR_03790.
- D-Xylose <=> D-Xylulose (R01432, EC 5.3.1.5). Catalysed by xylose isomerase: xylA.
- Cob(I)alamin <=> Cobamide coenzyme. ATP + Cob(I)alamin <=> Triphosphate + Cobamide coenzyme (R01492, EC 2.5.1.17). Catalysed by cob(I)alamin adenosyltransferase: ACQCPR_03350.
- Deoxycytidine <=> dCMP. dCMP + H2O <=> Deoxycytidine + Orthophosphate (R01664, EC 3.1.3.5). Catalysed by 5'-nucleotidase / UDP-sugar diphosphatase: ACQCPR_03935.
- Deoxycytidine <=> dCMP. ATP + Deoxycytidine <=> ADP + dCMP (R01666, EC 2.7.1.74). Catalysed by deoxyadenosine/deoxycytidine kinase: ACQCPR_00100.
- (R)-S-Lactoylglutathione <=> (R)-Lactate. (R)-S-Lactoylglutathione + H2O <=> Glutathione + (R)-Lactate (R01736, EC 3.1.2.6). Catalysed by hydroxyacylglutathione hydrolase: ACQCPR_10975.
- 2-Keto-D-gluconic acid <=> D-Gluconic acid. D-Gluconic acid + FAD <=> 2-Keto-D-gluconic acid + FADH2 (R01741, EC 1.1.99.3). Catalysed by gluconate 2-dehydrogenase alpha chain: ACQCPR_01865, ACQCPR_18370; gluconate 2-dehydrogenase gamma chain: ACQCPR_01870, ACQCPR_18375.
- O-Acetyl-L-homoserine <=> L-Homoserine. Acetyl-CoA + L-Homoserine <=> CoA + O-Acetyl-L-homoserine (R01776, EC 2.3.1.31). Catalysed by homoserine O-succinyltransferase/O-acetyltransferase: metA.
- O-Acetyl-L-homoserine <=> L-Homocysteine. O-Acetyl-L-homoserine + Thiosulfate + Thioredoxin + H+ <=> L-Homocysteine + Sulfite + Thioredoxin disulfide + Acetate (R02026). Catalysed by cystathionine gamma-synthase: ACQCPR_02845; O-acetylhomoserine (thiol)-lyase: ACQCPR_01175.
- D-Mannitol 1-phosphate <=> D-Fructose 6-phosphate. D-Mannitol 1-phosphate + NAD+ <=> D-Fructose 6-phosphate + NADH + H+ (R00758, EC 1.1.1.17). Catalysed by mannitol-1-phosphate 5-dehydrogenase: ACQCPR_02575.
- (S)-Lactaldehyde <=> Methylglyoxal. (S)-Lactaldehyde + NADP+ <=> Methylglyoxal + NADPH + H+ (R02260, EC 1.1.1.283). Catalysed by methylglyoxal/glyoxal reductase: ACQCPR_01995, ACQCPR_02500, ACQCPR_15025.
- Nicotinamide-beta-riboside <=> Nicotinamide. Nicotinamide-beta-riboside + Orthophosphate <=> Nicotinamide + alpha-D-Ribose 1-phosphate (R02294, EC 2.4.2.1). Catalysed by purine-nucleoside phosphorylase: ACQCPR_01840; purine-nucleoside phosphorylase: deoD.
- Nicotinamide-beta-riboside <=> Nicotinamide D-ribonucleotide. Nicotinamide D-ribonucleotide + H2O <=> Nicotinamide-beta-riboside + Orthophosphate (R02323, EC 3.1.3.5). Catalysed by 5'-nucleotidase / UDP-sugar diphosphatase: ACQCPR_03935.
- Nicotinamide D-ribonucleotide <=> NAD+. ATP + Nicotinamide D-ribonucleotide <=> Diphosphate + NAD+ (R00137, EC 2.7.7.18). Catalysed by nicotinate-nucleotide adenylyltransferase: nadD, ACQCPR_11355.
- L-Rhamnulose <=> L-Rhamnulose 1-phosphate. ATP + L-Rhamnulose <=> ADP + L-Rhamnulose 1-phosphate (R03014, EC 2.7.1.5). Catalysed by rhamnulokinase: ACQCPR_03800.
- Deoxycytidine <=> Deoxyuridine. Deoxycytidine + H2O <=> Deoxyuridine + Ammonia (R02485, EC 3.5.4.5). Catalysed by cytidine deaminase: ACQCPR_11195.
- Deoxyuridine <=> dUMP. ATP + Deoxyuridine <=> ADP + dUMP (R02099, EC 2.7.1.21). Catalysed by thymidine kinase: ACQCPR_03450.
- Deoxyuridine <=> dUMP. dUMP + H2O <=> Deoxyuridine + Orthophosphate (R02102, EC 3.1.3.5). Catalysed by 5'-nucleotidase / UDP-sugar diphosphatase: ACQCPR_03935.
- Deoxyuridine <=> Uracil. Deoxyuridine + Orthophosphate <=> Uracil + 2-Deoxy-D-ribose 1-phosphate (R02484, EC 2.4.2.2, 2.4.2.1). Catalysed by pyrimidine-nucleoside phosphorylase: ACQCPR_07550; purine-nucleoside phosphorylase: ACQCPR_01840; purine-nucleoside phosphorylase: deoD.
- (R)-S-Lactoylglutathione <=> Methylglyoxal. (R)-S-Lactoylglutathione <=> Glutathione + Methylglyoxal (R02530, EC 4.4.1.5). Catalysed by lactoylglutathione lyase: ACQCPR_09215.
- Mannitol <=> D-Mannitol 1-phosphate. Protein N(pi)-phospho-L-histidine + Mannitol <=> Protein histidine + D-Mannitol 1-phosphate (R02704, EC 2.7.1.197). Catalysed by mannitol PTS system EIIA component: ACQCPR_02570; mannitol PTS system EIICBA or EIICB component: ACQCPR_02560.
- beta-D-Fructose 6-phosphate <=> alpha-D-Glucose 6-phosphate. alpha-D-Glucose 6-phosphate <=> beta-D-Fructose 6-phosphate (R02740, EC 5.3.1.9). Catalysed by glucose-6-phosphate isomerase: ACQCPR_01535.
- 2-Deoxy-D-ribose 1-phosphate <=> 2-Deoxy-D-ribose 5-phosphate (R02749, EC 5.4.2.7). Catalysed by phosphopentomutase: deoB.
- 2-Deoxy-D-ribose 5-phosphate <=> D-Glyceraldehyde 3-phosphate. 2-Deoxy-D-ribose 5-phosphate <=> D-Glyceraldehyde 3-phosphate + Acetaldehyde (R01066, EC 4.1.2.4). Catalysed by deoxyribose-phosphate aldolase: deoC (ACQCPR_11250).
- 3-Oxoacyl-[acyl-carrier protein] <=> (3R)-3-Hydroxyacyl-[acyl-carrier protein]. (3R)-3-Hydroxyacyl-[acyl-carrier protein] + NADP+ <=> 3-Oxoacyl-[acyl-carrier protein] + NADPH + H+ (R02767, EC 1.1.1.100). Catalysed by 3-oxoacyl-[acyl-carrier protein] reductase: ACQCPR_04175, fabG, ymfI.
- (3R)-3-Hydroxyacyl-[acyl-carrier protein] <=> trans-2,3-Dehydroacyl-[acyl-carrier protein]. (3R)-3-Hydroxyacyl-[acyl-carrier protein] <=> trans-2,3-Dehydroacyl-[acyl-carrier protein] + H2O (R10208, EC 4.2.1.59). Catalysed by 3-hydroxyacyl-[acyl-carrier-protein] dehydratase: fabZ.
- UDP-N-acetylmuramoyl-L-alanine <=> UDP-N-acetylmuramoyl-L-alanyl-D-glutamate. ATP + UDP-N-acetylmuramoyl-L-alanine + D-Glutamate <=> ADP + Orthophosphate + UDP-N-acetylmuramoyl-L-alanyl-D-glutamate (R02783, EC 6.3.2.9). Catalysed by UDP-N-acetylmuramoylalanine--D-glutamate ligase: murD (ACQCPR_06020).
- UDP-N-acetylmuramoyl-L-alanyl-gamma-D-glutamyl-L-lysine <=> UDPMurNAc(oyl-L-Ala-D-gamma-Glu-L-Lys-D-Ala-D-Ala). ATP + UDP-N-acetylmuramoyl-L-alanyl-gamma-D-glutamyl-L-lysine + D-Alanyl-D-alanine <=> ADP + Orthophosphate + UDPMurNAc(oyl-L-Ala-D-gamma-Glu-L-Lys-D-Ala-D-Ala) (R04573, EC 6.3.2.10). Catalysed by UDP-N-acetylmuramoyl-tripeptide--D-alanyl-D-alanine ligase: ACQCPR_17390, ACQCPR_18325, ACQCPR_18340, ACQCPR_18350.
- UDPMurNAc(oyl-L-Ala-D-gamma-Glu-L-Lys-D-Ala-D-Ala) <=> MurAc(oyl-L-Ala-D-gamma-Glu-L-Lys-D-Ala-D-Ala)-diphospho-undecaprenol. UDPMurNAc(oyl-L-Ala-D-gamma-Glu-L-Lys-D-Ala-D-Ala) + di-trans,poly-cis-Undecaprenyl phosphate <=> UMP + MurAc(oyl-L-Ala-D-gamma-Glu-L-Lys-D-Ala-D-Ala)-diphospho-undecaprenol (R05629, EC 2.7.8.13). Catalysed by phospho-N-acetylmuramoyl-pentapeptide-transferase: mraY.
- MurAc(oyl-L-Ala-D-gamma-Glu-L-Lys-D-Ala-D-Ala)-diphospho-undecaprenol <=> Undecaprenyl-diphospho-N-acetylmuramoyl-(N-acetylglucosamine)-L-alanyl-gamma-D-glutamyl-L-lysyl-D-alanyl-D-alanine. MurAc(oyl-L-Ala-D-gamma-Glu-L-Lys-D-Ala-D-Ala)-diphospho-undecaprenol + UDP-N-acetyl-alpha-D-glucosamine <=> Undecaprenyl-diphospho-N-acetylmuramoyl-(N-acetylglucosamine)-L-alanyl-gamma-D-glutamyl-L-lysyl-D-alanyl-D-alanine + UDP (R05662, EC 2.4.1.227). Catalysed by UDP-N-acetylglucosamine--N-acetylmuramyl-(pentapeptide) pyrophosphoryl-undecaprenol N-acetylglucosamine transferase: ACQCPR_08650.
- XTP <=> Xanthosine 5'-phosphate. XTP + H2O <=> Xanthosine 5'-phosphate + Diphosphate (R02720, EC 3.6.1.66). Catalysed by XTP/dITP diphosphohydrolase: ACQCPR_11905.
- Pantetheine <=> Pantetheine 4'-phosphate. ATP + Pantetheine <=> ADP + Pantetheine 4'-phosphate (R02971, EC 2.7.1.33). Catalysed by type III pantothenate kinase: ACQCPR_00375; type II pantothenate kinase: coaW.
- UDP-N-acetylmuramoyl-L-alanine <=> UDP-N-acetylmuramate. ATP + UDP-N-acetylmuramate + L-Alanine <=> ADP + Orthophosphate + UDP-N-acetylmuramoyl-L-alanine (R03193, EC 6.3.2.8). Catalysed by UDP-N-acetylmuramate--alanine ligase: murC (ACQCPR_12555).
- O-Acetyl-L-homoserine <=> L-Cystathionine. O-Acetyl-L-homoserine + L-Cysteine <=> L-Cystathionine + Acetate (R03217, EC 2.5.1.48). Catalysed by cystathionine gamma-synthase: ACQCPR_02845.
- 3-Hydroxyphenylacetate <=> 3,4-Dihydroxyphenylacetate. 3-Hydroxyphenylacetate + Oxygen + NADH + H+ <=> 3,4-Dihydroxyphenylacetate + NAD+ + H2O (R03299, EC 1.14.14.9). Catalysed by 4-hydroxyphenylacetate 3-monooxygenase: hpaB; FAD reductase [NAD(P)H]: ACQCPR_03055.
- 2-Carboxy-2,5-dihydro-5-oxofuran-2-acetate <=> 2-Oxo-2,3-dihydrofuran-5-acetate. 2-Carboxy-2,5-dihydro-5-oxofuran-2-acetate <=> 2-Oxo-2,3-dihydrofuran-5-acetate + CO2 (R03470, EC 4.1.1.44). Catalysed by 4-carboxymuconolactone decarboxylase: ACQCPR_04040.
- 2',3'-Cyclic AMP <=> 3'-AMP. 2',3'-Cyclic AMP + H2O <=> 3'-AMP (R03537, EC 3.1.4.16). Catalysed by 2',3'-cyclic-nucleotide 2'-phosphodiesterase / 3'-nucleotidase: ACQCPR_04065; 2',3'-cyclic-nucleotide 2'-phosphodiesterase: ACQCPR_06830.
- 3'-AMP <=> Adenosine. 3'-AMP + H2O <=> Adenosine + Orthophosphate (R01562, EC 3.1.3.6). Catalysed by 2',3'-cyclic-nucleotide 2'-phosphodiesterase / 3'-nucleotidase: ACQCPR_04065.
- 2',3'-Cyclic UMP <=> 3'-UMP. 2',3'-Cyclic UMP + H2O <=> 3'-UMP (R03538, EC 3.1.4.16). Catalysed by 2',3'-cyclic-nucleotide 2'-phosphodiesterase / 3'-nucleotidase: ACQCPR_04065; 2',3'-cyclic-nucleotide 2'-phosphodiesterase: ACQCPR_06830.
- 3'-UMP <=> Uridine. 3'-UMP + H2O <=> Uridine + Orthophosphate (R01877, EC 3.1.3.6). Catalysed by 2',3'-cyclic-nucleotide 2'-phosphodiesterase / 3'-nucleotidase: ACQCPR_04065.
- Carbamate <=> Carbamoyl phosphate. ATP + Carbamate <=> ADP + Carbamoyl phosphate (R01395, EC 6.3.5.5). Catalysed by carbamoyl-phosphate synthase large subunit: carB; carbamoyl-phosphate synthase small subunit: carA.
- D-Allose 6-phosphate <=> D-Allulose 6-phosphate (R09030, EC 5.3.1.6). Catalysed by ribose 5-phosphate isomerase B: rpiB.
- L-Selenocysteine <=> L-Alanine + Hydrogen selenide. L-Selenocysteine + Reduced acceptor <=> Hydrogen selenide + L-Alanine + Acceptor (R03599, EC 4.4.1.16). Catalysed by cysteine desulfurase / selenocysteine lyase: ACQCPR_13560.
- Phylloquinone <=> Phylloquinol. Phylloquinone + NADH + H+ <=> Phylloquinol + NAD+ (R03816, EC 1.6.5.2). Catalysed by NAD(P)H dehydrogenase (quinone): ACQCPR_16995.
- Glutaminyl-tRNA <=> L-Glutamyl-tRNA(Gln). Glutaminyl-tRNA + L-Glutamate + Orthophosphate + ADP <=> L-Glutamyl-tRNA(Gln) + L-Glutamine + ATP + H2O (R03905, EC 6.3.5.7). Catalysed by aspartyl-tRNA(Asn)/glutamyl-tRNA(Gln) amidotransferase subunit A: gatA (ACQCPR_16115); aspartyl-tRNA(Asn)/glutamyl-tRNA(Gln) amidotransferase subunit B: gatB (ACQCPR_16110); aspartyl-tRNA(Asn)/glutamyl-tRNA(Gln) amidotransferase subunit C: gatC (ACQCPR_16120).
- L-Glutamyl-tRNA(Gln) <=> L-Glutamate. ATP + L-Glutamate + tRNA(Gln) <=> AMP + Diphosphate + L-Glutamyl-tRNA(Gln) (R03651, EC 6.1.1.24). Catalysed by nondiscriminating glutamyl-tRNA synthetase: gltX.
- 2',3'-Cyclic CMP <=> 3'-CMP. 2',3'-Cyclic CMP + H2O <=> 3'-CMP (R03929, EC 3.1.4.16). Catalysed by 2',3'-cyclic-nucleotide 2'-phosphodiesterase / 3'-nucleotidase: ACQCPR_04065; 2',3'-cyclic-nucleotide 2'-phosphodiesterase: ACQCPR_06830.
- 3'-CMP <=> Cytidine. 3'-CMP + H2O <=> Cytidine + Orthophosphate (R02370, EC 3.1.3.6). Catalysed by 2',3'-cyclic-nucleotide 2'-phosphodiesterase / 3'-nucleotidase: ACQCPR_04065.
- 2-Methylbut-2-enoyl-CoA <=> (S)-2-Methylbutanoyl-CoA. (S)-2-Methylbutanoyl-CoA + Acceptor <=> 2-Methylbut-2-enoyl-CoA + Reduced acceptor (R03172, EC 1.3.8.1, 1.3.8.7). Catalysed by butyryl-CoA dehydrogenase: ACQCPR_03385; acyl-CoA dehydrogenase: ACQCPR_02815.
- L-Selenocysteine <=> L-Selenocystathionine. O-Phosphorylhomoserine + L-Selenocysteine <=> L-Selenocystathionine + Orthophosphate (R04944, EC 2.5.1.48). Catalysed by cystathionine gamma-synthase: ACQCPR_02845.
- L-Selenocystathionine <=> Selenohomocysteine. L-Selenocystathionine + H2O <=> Selenohomocysteine + Ammonia + Pyruvate (R04941, EC 4.4.1.13). Catalysed by cysteine-S-conjugate beta-lyase: metC; cysteine-S-conjugate beta-lyase: ACQCPR_13090.
- Selenohomocysteine <=> L-Selenomethionine. Selenohomocysteine + 5-Methyltetrahydropteroyltri-L-glutamate <=> L-Selenomethionine + Tetrahydropteroyltri-L-glutamate (R09365, EC 2.1.1.13). Catalysed by 5-methyltetrahydrofolate--homocysteine methyltransferase: metH; methionine synthase / methylenetetrahydrofolate reductase (NADH): ACQCPR_16355.
- L-Selenomethionine <=> Methaneselenol. L-Selenomethionine + H2O <=> Methaneselenol + Ammonia + 2-Oxobutanoate (R04770, EC 4.4.1.11). Catalysed by methionine-gamma-lyase: megL.
- L-Selenomethionine <=> Selenomethionyl-tRNA(Met). ATP + L-Selenomethionine + tRNA(Met) <=> AMP + Diphosphate + Selenomethionyl-tRNA(Met) (R04773, EC 6.1.1.10). Catalysed by methionyl-tRNA synthetase: metG (ACQCPR_00210), metG (ACQCPR_10045).
- L-Selenocysteine <=> L-Selenocystathionine. O-Succinyl-L-homoserine + L-Selenocysteine <=> L-Selenocystathionine + Succinate (R04946, EC 2.5.1.48). Catalysed by cystathionine gamma-synthase: ACQCPR_02845.
- 2',3'-Cyclic GMP <=> Guanosine 3'-phosphate. 2',3'-Cyclic GMP + H2O <=> Guanosine 3'-phosphate (R05135, EC 3.1.4.16). Catalysed by 2',3'-cyclic-nucleotide 2'-phosphodiesterase / 3'-nucleotidase: ACQCPR_04065; 2',3'-cyclic-nucleotide 2'-phosphodiesterase: ACQCPR_06830.
- Guanosine 3'-phosphate <=> Guanosine. Guanosine 3'-phosphate + H2O <=> Guanosine + Orthophosphate (R02148, EC 3.1.3.6). Catalysed by 2',3'-cyclic-nucleotide 2'-phosphodiesterase / 3'-nucleotidase: ACQCPR_04065.
- trans-3-Chloroallyl aldehyde <=> trans-3-Chloro-2-propene-1-ol. trans-3-Chloro-2-propene-1-ol + NAD+ <=> trans-3-Chloroallyl aldehyde + NADH + H+ (R05233, EC 1.1.1.1). Catalysed by S-(hydroxymethyl)glutathione dehydrogenase / alcohol dehydrogenase: ACQCPR_15365.
- cis-3-Chloroallyl aldehyde <=> cis-3-Chloro-2-propene-1-ol. cis-3-Chloro-2-propene-1-ol + NAD+ <=> cis-3-Chloroallyl aldehyde + NADH + H+ (R05234, EC 1.1.1.1). Catalysed by S-(hydroxymethyl)glutathione dehydrogenase / alcohol dehydrogenase: ACQCPR_15365.
- Chloroacetic acid <=> Glycolate. Chloroacetic acid + H2O <=> Glycolate + Hydrochloric acid (R05287, EC 3.8.1.2). Catalysed by 2-haloacid dehalogenase: ACQCPR_16075.
- 4-Chlorocatechol <=> 5-Chloro-2-hydroxymuconic semialdehyde. 4-Chlorocatechol + Oxygen <=> 5-Chloro-2-hydroxymuconic semialdehyde (R05406, EC 1.13.11.2). Catalysed by catechol 2,3-dioxygenase: ACQCPR_04955.
- (R)-Lipoate <=> Lipoyl-AMP. ATP + (R)-Lipoate <=> Diphosphate + Lipoyl-AMP (R07770, EC 6.3.1.20). Catalysed by lipoate---protein ligase: ACQCPR_14710.
- FADH2 <=> FAD. FAD + NADPH + H+ <=> FADH2 + NADP+ (R09520, EC 1.5.1.45). Catalysed by FAD reductase [NAD(P)H]: ACQCPR_03055.
- FADH2 <=> FAD. FADH2 + NAD+ <=> FAD + NADH + H+ (R09748, EC 1.5.1.36, 1.5.1.45). Catalysed by FAD reductase [NAD(P)H]: ACQCPR_03055; 4-hydroxyphenylacetate 3-hydroxylase, reductase component: ACQCPR_02730.
- Reduced riboflavin <=> Riboflavin. Reduced riboflavin + NAD+ <=> Riboflavin + NADH + H+ (R09750, EC 1.5.1.36). Catalysed by 4-hydroxyphenylacetate 3-hydroxylase, reductase component: ACQCPR_02730.
- Linamarin <=> Acetone cyanohydrin. Linamarin + H2O <=> Acetone cyanohydrin + beta-D-Glucose (R10040, EC 3.2.1.21). Catalysed by beta-glucosidase: ACQCPR_13750.
- (S)-2-Aminobutanoate <=> 2-Oxobutanoate. (S)-2-Aminobutanoate + 2-Oxoglutarate <=> 2-Oxobutanoate + L-Glutamate (R10991, EC 2.6.1.42). Catalysed by branched-chain amino acid aminotransferase: ACQCPR_04505.
- (R)-Lipoate <=> Enzyme N6-(lipoyl)lysine. ATP + (R)-Lipoate + [Lipoyl-carrier protein]-L-lysine <=> Protein N6-(lipoyl)lysine + AMP + Diphosphate (R11143, EC 6.3.1.20). Catalysed by lipoate---protein ligase: ACQCPR_14710.
- Isomaltose <=> D-Glucose. Isomaltose + H2O <=> alpha-D-Glucose + D-Glucose (R01718, EC 3.2.1.10). Catalysed by oligo-1,6-glucosidase: ACQCPR_01505.
- Acyl-[acyl-carrier protein] <=> Acyl phosphate. Acyl-[acyl-carrier protein] + Orthophosphate <=> Acyl phosphate + Acyl-carrier protein (R12240, EC 2.3.1.274). Catalysed by phosphate acyltransferase: plsX (ACQCPR_06305).
- (R)-Lipoate <=> Lipoylprotein. ATP + (R)-Lipoate + Glycine cleavage system H <=> Lipoylprotein + AMP + Diphosphate (R12433, EC 6.3.1.20). Catalysed by lipoate---protein ligase: ACQCPR_14710.
- Dihydrolipoate <=> Dihydrolipoyl-AMP. ATP + Dihydrolipoate <=> Dihydrolipoyl-AMP + Diphosphate (R12434). Catalysed by lipoate---protein ligase: ACQCPR_14710.
- Daidzin <=> Daidzein. Daidzin + H2O <=> Daidzein + beta-D-Glucose (R13051, EC 3.2.1.21). Catalysed by beta-glucosidase: ACQCPR_13750.
- Acyl-[acyl-carrier protein] + Malonyl-[acyl-carrier protein] <=> 3-Oxoacyl-[acyl-carrier protein] + CO2 + Acyl-carrier protein (R02768, EC 2.3.1.179). Catalysed by 3-oxoacyl-[acyl-carrier-protein] synthase II: fabF.

Other genes on the map:
- atpB (ACQCPR_03515): (GenBank) F0F1 ATP synthase subunit A [K02108]
- atpF (ACQCPR_03525): (GenBank) F0F1 ATP synthase subunit B [K02109]
- atpE (ACQCPR_03520): (GenBank) F0F1 ATP synthase subunit C [K02110]
- atpA (ACQCPR_03535): (GenBank) F0F1 ATP synthase subunit alpha [K02111; EC 7.1.2.2, 7.2.2.1]
- atpD (ACQCPR_03545): (GenBank) F0F1 ATP synthase subunit beta [K02112; EC 7.1.2.2, 7.2.2.1]
- ACQCPR_18485: hypothetical protein [K02112; EC 7.1.2.2, 7.2.2.1]
- ACQCPR_03530: F0F1 ATP synthase subunit delta [K02113]
- ACQCPR_03550: F0F1 ATP synthase subunit epsilon [K02114]
- ACQCPR_03540: F0F1 ATP synthase subunit gamma [K02115]
- ACQCPR_05835: cytochrome c oxidase subunit I [K02274; EC 7.1.1.9]
- ACQCPR_08040: b(o/a)3-type cytochrome-c oxidase subunit 1 [K02274; EC 7.1.1.9]
- ACQCPR_15775: cbb3-type cytochrome c oxidase subunit I [K02274; EC 7.1.1.9]
- coxB (ACQCPR_05830): (GenBank) cytochrome c oxidase subunit II [K02275; EC 7.1.1.9]
- ACQCPR_08045: cytochrome B5 [K02275; EC 7.1.1.9]
- ACQCPR_15780: cytochrome c oxidase subunit II [K02275; EC 7.1.1.9]
- ACQCPR_05840: cytochrome (ubi)quinol oxidase subunit III [K02276; EC 7.1.1.9]
- ctaF (ACQCPR_05845): (GenBank) cytochrome c oxidase subunit IVB [K02277; EC 7.1.1.9]
- ACQCPR_03765: RbsD/FucU family protein [K02431; EC 5.1.3.29]
- ACQCPR_16395: glucosamine-6-phosphate deaminase [K02564; EC 3.5.99.6]
- ACQCPR_12460: transglycosylase domain-containing protein [K03693]
- ACQCPR_13190: NAD(P)/FAD-dependent oxidoreductase [K03885; EC 1.6.5.9]
- ACQCPR_07835: ubiquinol-cytochrome c reductase iron-sulfur subunit [K03886; EC 7.1.1.8]
- qcrB (ACQCPR_07840): (GenBank) menaquinol-cytochrome c reductase cytochrome b subunit [K03887; EC 7.1.1.8]
- ACQCPR_07845: c-type cytochrome [K03888; EC 7.1.1.8]
- ACQCPR_07970: PBP1A family penicillin-binding protein [K05366; EC 2.4.99.28, 3.4.16.4]
- ACQCPR_00060: serine hydrolase [K07258; EC 3.4.16.4]
- ACQCPR_07600: D-alanyl-D-alanine carboxypeptidase family protein [K07258; EC 3.4.16.4]
- ACQCPR_18740: D-alanyl-D-alanine carboxypeptidase family protein [K07258; EC 3.4.16.4]
- dacB (ACQCPR_02765): (GenBank) D-alanyl-D-alanine carboxypeptidase/D-alanyl-D-alanine endopeptidase [K07259; EC 3.4.16.4, 3.4.21.-]
- ACQCPR_17485: M15 family metallopeptidase [K07260; EC 3.4.17.14]
- ACQCPR_06010: penicillin-binding transpeptidase domain-containing protein [K08384]
- ACQCPR_06005: penicillin-binding transpeptidase domain-containing protein [K08724]
- ACQCPR_08335: pyridoxal phosphate-dependent aminotransferase [K08969; EC 2.6.1.117]
- ACQCPR_13110: transglycosylase domain-containing protein [K18770; EC 2.4.99.28, 3.4.16.4]
- ACQCPR_03270: transglycosylase domain-containing protein [K21464; EC 2.4.99.28, 3.4.16.4]
- ACQCPR_11045: peptidoglycan D,D-transpeptidase FtsI family protein [K21465]
- ACQCPR_05400: aldehyde dehydrogenase [K25072; EC 1.2.99.10, 1.2.99.-]

Name of this pathway: Metabolic pathways - Psychrobacillus psychrodurans
KEGG pathway ppsn01100

Modules complete in this genome:
- Lysine biosynthesis, DAP aminotransferase pathway, aspartate => lysine (M00527)
- Valine/isoleucine biosynthesis, pyruvate => valine / 2-oxobutanoate => isoleucine (M00019)
- Serine biosynthesis, glycerate-3P => serine (M00020)
- Cysteine biosynthesis, serine => cysteine (M00021)
- Shikimate pathway, phosphoenolpyruvate + erythrose-4P => chorismate (M00022)
- Tryptophan biosynthesis, chorismate => tryptophan (M00023)
- Histidine biosynthesis, PRPP => histidine (M00026)
- Ornithine biosynthesis, glutamate => ornithine (M00028)
- De novo purine biosynthesis, PRPP + glutamine => IMP (M00048)
- Adenine ribonucleotide biosynthesis, IMP => ADP,ATP (M00049)
- Guanine ribonucleotide biosynthesis, IMP => GDP,GTP (M00050)
- Pyrimidine ribonucleotide biosynthesis, UMP => UDP/UTP,CDP/CTP (M00052)
- Deoxyribonucleotide biosynthesis, ADP/GDP/CDP/UDP => dATP/dGTP/dCTP/dUTP (M00053)
- beta-Oxidation, acyl-CoA synthesis (M00086)
- Polyamine biosynthesis, arginine => agmatine => putrescine => spermidine (M00133)
- Histidine degradation, histidine => N-formiminoglutamate => glutamate (M00045)
- Citrate cycle, first carbon oxidation, oxaloacetate => 2-oxoglutarate (M00010)
- Citrate cycle, second carbon oxidation, 2-oxoglutarate => oxaloacetate (M00011)
- Glyoxylate cycle (M00012)
- Glycolysis, core module involving three-carbon compounds (M00002)
- Gluconeogenesis, oxaloacetate => fructose-6P (M00003)
- PRPP biosynthesis, ribose-5P => PRPP (M00005)
- Glycolysis (Embden-Meyerhof pathway), glucose => pyruvate (M00001)
- Pantothenate biosynthesis, valine/L-aspartate => pantothenate (M00119)
- Lysine biosynthesis, acetyl-DAP pathway, aspartate => lysine (M00525)
- Pentose phosphate pathway, non-oxidative phase, fructose-6P => ribose-5P (M00007)
- Citrate cycle (TCA cycle, Krebs cycle) (M00009)
- Methionine biosynthesis, aspartate => homoserine => methionine (M00017)
- Threonine biosynthesis, aspartate => homoserine => threonine (M00018)
- Coenzyme A biosynthesis, pantothenate => CoA (M00120)
- Cytochrome bc1 complex respiratory unit (M00151)
- Cytochrome c oxidase, prokaryotes (M00155)
- UDP-Glc biosynthesis, Glc => UDP-Glc (M00549)
- Glycine cleavage system (M00621)
- Cytochrome aa3-600 menaquinol oxidase (M00416)
- Isoleucine biosynthesis, threonine => 2-oxobutanoate => isoleucine (M00570)
- F-type ATPase, prokaryotes and chloroplasts (M00157)
- Phosphate acetyltransferase-acetate kinase pathway, acetyl-CoA => acetate (M00579)
- Leucine biosynthesis, 2-oxoisovalerate => 2-oxoisocaproate (M00432)
- Fatty acid biosynthesis, initiation (M00082)
- Fatty acid biosynthesis, elongation (M00083)
- Pyruvate oxidation, pyruvate => acetyl-CoA (M00307)
- Cysteine biosynthesis, methionine => cysteine (M00609)
- beta-Oxidation (M00087)
- Phosphatidylethanolamine (PE) biosynthesis, PA => PS => PE (M00093)
- Arginine biosynthesis, ornithine => arginine (M00844)
- Glycogen biosynthesis, glucose-1P => glycogen/starch (M00854)
- Lipoic acid biosynthesis, animals and bacteria, octanoyl-ACP => dihydrolipoyl-H => dihydrolipoyl-E2 (M00883)
- Molybdenum cofactor biosynthesis, GTP => molybdenum cofactor (M00880)
- UDP-L-FucNAc biosynthesis, UDP-GlcNAc => UDP-L-FucNAc (M00923)
- Proline degradation, proline => glutamate (M00970)
- Proline metabolism (M00972)
- Heme biosynthesis, bacteria, glutamyl-tRNA => coproporphyrin III => heme (M00926)
- UDP-GlcNAc biosynthesis, prokaryotes, Fru-6P => UDP-GlcNAc (M00909)
- Pyridoxal phosphate biosynthesis, R5P + glyceraldehyde-3P + glutamine => pyridoxal-P (M00916)
- Thiamine salvage pathway, HMP/HET => TMP (M00899)
- UDP-MurNAc biosynthesis, Fru-6P => UDP-MurNAc (M00995)
- UDP-QuiNAc biosynthesis, UDP-GlcNAc => UDP-QuiNAc (M01009)
